One subsystem of EMBL GEMs Clostridium papyrosolvens DSM 2782, a genome-scale metabolic model of Clostridium papyrosolvens DSM 2782: 74 reactions and 82 genes.
The model file names no subsystems; reactions are grouped by the subsystem or pathway that their identifiers have in BiGG, VMH, KEGG or MetaCyc, so a group may be only a fragment of its pathway.

- 5-Dehydro-D-gluconate + H+ + NADPH ⇌ D-Gluconate + NADP+ in the cytosol. 5-dehydro-D-gluconate reductase (EC 1.1.1.69), encoded by WP_004622266.1.
- Arbutin 6-phosphate + H2O → D-Glucose 6-phosphate + Hydroquinone in the cytosol. Arbutin 6-phosphate glucohydrolase (EC 3.2.1.86), encoded by WP_004619971.1 or WP_004620561.1.
- D-Glucose 1-phosphate ⇌ D-Glucose 6-phosphate in the cytosol. Phosphoglucomutase (EC 5.4.2.5), encoded by WP_004616008.1 or WP_004616670.1 or WP_004619522.1.
- N-acetylmuramate 6-phosphate + H2O → N-Acetyl-D-glucosamine 6-phosphate + D-Lactate in the cytosol. N-acetylmuramate 6-phosphate hydrolase (EC 4.2.1.126), no gene assigned.
- N-Acetyl-D-glucosamine 6-phosphate + H2O → Acetate + D-Glucosamine 6-phosphate in the cytosol. N-acetylglucosamine-6-phosphate deacetylase (EC 3.5.1.25), encoded by WP_004620600.1.
- D-Glucosamine 6-phosphate + H2O → D-Fructose 6-phosphate + Ammonium in the cytosol. Glucosamine-6-phosphate deaminase (EC 3.5.99.6), encoded by WP_004620599.1.
- D-Mannose 6-phosphate ⇌ D-Fructose 6-phosphate in the cytosol. Mannose-6-phosphate isomerase (EC 5.3.1.8), encoded by WP_004616271.1.
- N-Acetyl-D-mannosamine 6-phosphate ⇌ N-Acetyl-D-glucosamine 6-phosphate in the cytosol. N-acetylmannosamine 6-phosphate epimerase (EC 5.1.3.9), no gene assigned.
- Methanol + NAD+ ⇌ Formaldehyde + H+ + NADH in the cytosol. Alcohol dehydrogenase (methanol) (EC 1.1.1.244), encoded by WP_004618932.1.
- D-Glyceraldehyde + H+ + NADH ⇌ Glycerol + NAD+ in the cytosol. Alcohol dehydrogenase (glycerol) (EC 1.1.1.72), encoded by WP_004618932.1.
- Glycerol + NAD+ → Dihydroxyacetone + H+ + NADH in the cytosol. Glycerol dehydrogenase (EC 1.1.1.6), encoded by WP_004616478.1.
- ATP + Glycerol → ADP + Glycerol 3-phosphate + H+ in the cytosol. Glycerol kinase (EC 2.7.1.30), encoded by WP_004618113.1 or WP_004618871.1.
- Glycerol 3-phosphate + NADP+ ⇌ Dihydroxyacetone phosphate + H+ + NADPH in the cytosol. Glycerol-3-phosphate dehydrogenase (NADP) (EC 1.1.1.94), encoded by WP_004622629.1.
- Dihydroxyacetone phosphate + H2O → Dihydroxyacetone + Phosphate in the cytosol. Alkaline phosphatase (EC 3.1.3.2), encoded by WP_004622240.1.
- D-Tagatose 1,6-biphosphate ⇌ Dihydroxyacetone phosphate + Glyceraldehyde 3-phosphate in the cytosol. Tagatose-bisphosphate aldolase (EC 4.1.2.40), no gene assigned.
- NAD+ + Butanol ⇌ Butanal + H+ + NADH in the cytosol. Alcohol dehydrogenase (butanol) (EC 1.1.1, 1.1.1.-), encoded by WP_004618241.1 or WP_004618932.1.
- N-Acetyl-D-mannosamine + ATP → N-Acetyl-D-mannosamine 6-phosphate + ADP + H+ in the cytosol. N-acetyl-D-mannosamine kinase (EC 2.7.1.60), encoded by WP_004616601.1.
- D Arabinose ⇌ D-Ribulose in the cytosol. L-fucose isomerase (EC 5.3.1.3), encoded by WP_004618046.1.
- L-Arabinose ⇌ L-Ribulose in the cytosol. L-arabinose isomerase (EC 5.3.1.4), no gene assigned.
- ATP + L-Ribulose → ADP + H+ + L-Ribulose 5-phosphate in the cytosol. L-ribulokinase (L-ribulose) (EC 2.7.1.16), encoded by WP_004616002.1 or WP_004617251.1 or WP_004620949.1.
- L-Ribulose 5-phosphate ⇌ D-Xylulose 5-phosphate in the cytosol. L-ribulose-phosphate 4-epimerase (EC 5.1.3.4), encoded by WP_004618924.1 or WP_004620948.1.
- L-Arginine + H2O → L-Citrulline + Ammonium in the cytosol. Arginine deiminase (EC 3.5.3.6), encoded by WP_004616848.1 or WP_004618267.1.
- H2O + 6pgg c → D-Glucose 6-phosphate + D-Glucose in the cytosol. 6-phospho-beta-glucosidase, encoded by WP_004620561.1.
- D-Glucose ⇌ D-Fructose in the cytosol. Xylose isomerase (EC 5.3.1.5), encoded by WP_004620906.1.
- ATP + D-Fructose → ADP + D-Fructose 6-phosphate + H+ in the cytosol. Hexokinase (D-fructose:ATP) (EC 2.7.1.4), encoded by WP_004618429.1 or WP_004620618.1.
- H2O + Cyclic diguanosine monophosphate → H+ + 5-Phosphoguanylyl(3->5)guanosine in the cytosol. 3,5-cyclic-nucleotide phosphodiesterase, encoded by WP_004617371.1 or WP_004617741.1 or WP_004619287.1 or WP_004620308.1 or WP_004621314.1 or WP_004622112.1.
- ATP + Deoxyribose → 2-Deoxy-D-ribose 5-phosphate + ADP + H+ in the cytosol. Deoxyribokinase (EC 2.7.1.15), encoded by WP_004622209.1.
- 2-Deoxy-D-ribose 5-phosphate → Acetaldehyde + Glyceraldehyde 3-phosphate in the cytosol. Deoxyribose-phosphate aldolase (EC 4.1.2.4), encoded by WP_004620956.1.
- 2-Deoxy-D-ribose 1-phosphate ⇌ 2-Deoxy-D-ribose 5-phosphate in the cytosol. Phosphopentomutase 2 (deoxyribose) (EC 5.4.2.7), encoded by WP_004618480.1.
- H2O + Sucrose 6-phosphate → D-Fructose + D-Glucose 6-phosphate in the cytosol. Beta-fructofuranosidase (EC 3.2.1.26), encoded by WP_004620354.1.
- H2O + Melibiose → D-Galactose + D-Glucose in the cytosol. A-galactosidase (melibiose) (EC 3.2.1.22), encoded by WP_004620902.1 or WP_004621238.1.
- ATP + D-Galactose ⇌ ADP + Alpha-D-Galactose 1-phosphate + H+ in the cytosol. Galactokinase (EC 2.7.1.6), encoded by WP_004617286.1 or WP_004618824.1.
- Alpha-D-Galactose 1-phosphate + UDPglucose ⇌ D-Glucose 1-phosphate + UDPgalactose in the cytosol. UDPglucose--hexose-1-phosphate uridylyltransferase (EC 2.7.7.12), no gene assigned.
- UDPglucose ⇌ UDPgalactose in the cytosol. UDPglucose 4-epimerase (EC 5.1.3.2), encoded by WP_004616049.1 or WP_004617287.1 or WP_004619958.1.
- Galactitol 1-phosphate + NAD+ ⇌ H+ + NADH + D-Tagatose 6-phosphate in the cytosol. Galactitol-1-phosphate dehydrogenase (EC 1.1.1.251, 1.1.1.), encoded by WP_004616000.1 or WP_004617252.1.
- ATP + D-Tagatose 6-phosphate → ADP + H+ + D-Tagatose 1,6-biphosphate in the cytosol. Phosphofructokinase (EC 2.7.1.56), encoded by WP_004616787.1 or WP_004622273.1.
- D-Glucuronate ⇌ D-Fructuronate in the cytosol. Glucuronate isomerase (D-glucuronate) (EC 5.3.1.12), encoded by WP_004619341.1.
- D-Mannonate + NAD+ ⇌ D-Fructuronate + H+ + NADH in the cytosol. Mannonate oxidoreductase (EC 1.1.1.57), encoded by WP_004619151.1.
- D-Galacturonate ⇌ D-Tagaturonate in the cytosol. Glucuronate isomerase (D-galacturonate) (EC 5.3.1.12), encoded by WP_004619341.1.
- ATP + D-Mannose → ADP + H+ + D-Mannose 6-phosphate in the cytosol. Hexokinase (D-mannose:ATP) (EC 2.7.1.7), encoded by WP_004618429.1.
- D-Mannose 1-phosphate ⇌ D-Mannose 6-phosphate in the cytosol. Phosphomannomutase (EC 5.4.2.8), encoded by WP_004617369.1 or WP_004619913.1.
- H+ + Hydroxypyruvate + NADH → (R)-Glycerate + NAD+ in the cytosol. Hydroxypyruvate reductase (NADH) (EC 1.1.1.81), encoded by WP_004620879.1.
- Myo-Inositol + NADP+ ⇌ H+ + NADPH + 2-Inosose in the cytosol. Ketoinositol reductase, encoded by WP_004616159.1.
- H2O + Lactose → D-Galactose + D-Glucose in the cytosol. B-galactosidase (EC 3.2.1.23), encoded by WP_004617179.1 or WP_004619176.1 or WP_004619304.1 or WP_004621242.1.
- H2O + Lactose → D-Galactose + D-Glucose in the periplasm. B-galactosidase (EC 3.2.1.23), encoded by WP_004619304.1.
- H+ + L-Lactaldehyde + NADH ⇌ (S)-Propane-1,2-diol + NAD+ in the cytosol. Lacaldehyde reductase (S-propane-1,2-diol forming) (EC 1.1.1.77), encoded by WP_004618932.1.
- Methylisocitrate ⇌ Pyruvate + Succinate in the cytosol. Methylisocitrate lyase (EC 4.1.3.30), no gene assigned.
- H2O + Maltoheptaose → D-Glucose + Maltohexaose in the cytosol. Maltodextrin glucosidase (maltoheptaose) (EC 3.2.1.20), encoded by WP_004621238.1.
- H2O + Maltohexaose → D-Glucose + Maltopentaose in the cytosol. Maltodextrin glucosidase (maltohexaose) (EC 3.2.1.20), encoded by WP_004621238.1.
- H2O + Maltopentaose → D-Glucose + Maltotetraose in the cytosol. Maltodextrin glucosidase (maltopentaose) (EC 3.2.1.74), encoded by WP_004621238.1.
- H2O + Maltotetraose → D-Glucose + Maltotriose in the cytosol. Maltodextrin glucosidase (maltotetraose), encoded by WP_004621238.1.
- H2O + Maltotriose → D-Glucose + Maltose in the cytosol. Maltodextrin glucosidase (maltotriose) (EC 3.2.1.20), encoded by WP_004621238.1.
- Succinyl-CoA → (S)-Methylmalonyl-CoA in the cytosol. Methylmalonyl-CoA mutase, no gene assigned.
- D-Mannonate → 2-Dehydro-3-deoxy-D-gluconate + H2O in the cytosol. D-mannonate hydrolyase (EC 4.2.1.8), encoded by WP_004619152.1 or WP_004620604.1.
- 2-Dehydro-3-deoxy-D-gluconate + ATP → 2-Dehydro-3-deoxy-D-gluconate 6-phosphate + ADP + H+ in the cytosol. 2-dehydro-3-deoxygluconokinase (EC 2.7.1.45), encoded by WP_004618497.1.
- 2-Oxobutanoate + CoA → Formate + Propanoyl-CoA in the cytosol. 2-Oxobutanoate formate lyase (EC 2.3.1.54), encoded by WP_004618841.1 or (WP_004618839.1 and WP_004618841.1) or (WP_004621021.1 and WP_051132027.1).
- H2O + Oxaloacetate + Propanoyl-CoA → 2-Methylcitrate + CoA + H+ in the cytosol. 2-methylcitrate synthase (EC 2.3.3.5), encoded by WP_004618768.1.
- 2-Oxobutanoate + CoA + Ferredoxin (oxidized form 4:2) ⇌ CO2 + H+ + Propanoyl-CoA + Ferredoxin (reduced form 4:2) in the cytosol. Pyruvate synthase, encoded by WP_004621910.1 and WP_004621911.1 and WP_004621912.1 and WP_004621913.1.
- 4-Methyl-2-oxopentanoate + CoA + Ferredoxin (oxidized form 4:2) ⇌ CO2 + H+ + Isovaleryl-CoA + Ferredoxin (reduced form 4:2) in the cytosol. 4-methyl-2-oxopentaoate dehydrogenase (ferredoxin), encoded by WP_004621910.1 and WP_004621911.1 and WP_004621912.1 and WP_004621913.1.
- 3-Methyl-2-oxobutanoate + CoA + Ferredoxin (oxidized form 4:2) ⇌ CO2 + H+ + Isobutyryl-CoA + Ferredoxin (reduced form 4:2) in the cytosol. 3-methyl-2-oxobutanoate dehydrogenase (ferredoxin), encoded by WP_004621910.1 and WP_004621911.1 and WP_004621912.1 and WP_004621913.1.
- (S)-3-Methyl-2-oxopentanoate + CoA + Ferredoxin (oxidized form 4:2) ⇌ CO2 + H+ + 2-Methylbutanoyl-CoA + Ferredoxin (reduced form 4:2) in the cytosol. 3-methyl-2-oxopentanoate dehydrogenase (ferredoxin), encoded by WP_004621910.1 and WP_004621911.1 and WP_004621912.1 and WP_004621913.1.
- Phosphate + Propanoyl-CoA → CoA + Propanoyl phosphate in the cytosol. Phosphate acetyltransferase (EC 2.3.1.8), encoded by WP_004618934.1.
- ADP + Propanoyl phosphate ⇌ ATP + Propionate (n-C3:0) in the cytosol. Propionate kinase (EC 2.7.2.15), encoded by WP_004622623.1.
- H2O + 2-Oxopent-4-enoate → 4-Hydroxy-2-oxopentanoate in the cytosol. 2-oxopent-4-enoate hydratase (EC 4.2.1.80), no gene assigned.
- 4-Hydroxy-2-oxopentanoate → Acetaldehyde + Pyruvate in the cytosol. 4-hydroxy-2-oxopentanoate aldolase (EC 4.1.3.39), encoded by WP_004616514.1.
- ATP + CoA + Phenylacetic acid → AMP + Phenylacetyl-CoA + Diphosphate in the cytosol. Phenylacetate-CoA ligase (EC 6.2.1.30), encoded by WP_004617319.1 or WP_004620380.1.
- 2-Phosphoglycolate + H2O → Glycolate + Phosphate in the cytosol. Phosphoglycolate phosphatase (EC 3.1.3.18), encoded by WP_004616008.1 or WP_004616025.1 or WP_004619025.1 or WP_004621180.1 or WP_004622096.1.
- Alpha-D-Ribose 1-phosphate ⇌ Alpha-D-Ribose 5-phosphate in the cytosol. Phosphopentomutase (EC 5.4.2, 5.4.2.2, 5.4.2.7), encoded by WP_004618480.1.
- ATP + D-Ribose → ADP + H+ + Alpha-D-Ribose 5-phosphate in the cytosol. Ribokinase (EC 2.7.1.15), encoded by WP_004616017.1 or WP_004622209.1.
- H2O + Sucrose → D-Fructose + D-Glucose in the cytosol. Sucrose hydrolyzing enzyme (EC 3.2.1.48), encoded by WP_004620354.1.
- D-Xylose ⇌ D-Xylulose in the cytosol. Xylose isomerase (EC 5.3.1.5), encoded by WP_004620906.1.
- ATP + D-Xylulose → ADP + H+ + D-Xylulose 5-phosphate in the cytosol. Xylulokinase (EC 2.7.1.17), encoded by WP_004617251.1 or WP_004620908.1.
- ATP + L-Xylulose → ADP + H+ + L-Xylulose 5-phosphate in the cytosol. L-xylulokinase (EC 2.7.1.53), no gene assigned.
- L-Xylulose 5-phosphate → L-Ribulose 5-phosphate in the cytosol. L-xylulose 5-phosphate 3-epimerase (EC 5.1.3.22), encoded by WP_004620948.1.

Subsystem: Alternate Carbon Metabolism